SRR9274798.asm1 (Gibbons-Lab/2021_microbiome_course_data): Fatty acid synthesis
Organism: an organism or community that the file does not name
4 reactions and 1 gene.
The model file names no subsystems; reactions are grouped by the subsystem or pathway that their identifiers have in BiGG, VMH, KEGG or MetaCyc, so a group may be only a fragment of its pathway.

1. Fatty acid biosynthesis (n-C14:1) (FASC141ACP)
   Dodecanoyl-ACP (n-C12:0ACP) + 2 H+ + Malonyl-[acyl-carrier protein] + NADPH => Acyl carrier protein + CO2 + H2O + NADP+ + Cis-tetradec-7-enoyl-[acyl-carrier protein] (n-C14:1)  (cytosol)
   MetaNetX MNXR99417

2. B-ketoacyl synthetase (octadecanoate) (KAS13), EC 2.3.1.41
   Acetyl-CoA + 23 H+ + 8 Malonyl CoA + 16 NADPH => 8 CO2 + 9 CoA + 7 H2O + 16 NADP+ + Octadecanoate (n-C18:0)  (cytosol)
   Genes: k141_62_27
   MetaNetX MNXR100911

3. B-ketoacyl synthetase (n-C18:1) (KAS17)
   Acetyl-CoA + 22 H+ + 8 Malonyl CoA + 15 NADPH => 8 CO2 + 9 CoA + 7 H2O + 15 NADP+ + Octadecenoate (n-C18:1)  (cytosol)
   Genes: k141_62_27
   MetaNetX MNXR100915

4. B-ketoacyl synthetase (n-C16:1) (KAS7)
   Acetyl-CoA + 19 H+ + 7 Malonyl CoA + 13 NADPH => 7 CO2 + 8 CoA + 6 H2O + Hexadecenoate (n-C16:1) + 13 NADP+  (cytosol)
   Genes: k141_62_27
   MetaNetX MNXR100923